Pathway: Lysine biosynthesis - Staphylococcus aureus subsp. aureus 71193 (MSSA)
KEGG pathway sud00300
Organism: Staphylococcus aureus subsp. aureus 71193 (MSSA) (Prokaryotes > Bacteria > Bacilli > Staphylococcus)
Projected from a reference pathway through KEGG orthologs, so not all of it need apply to this organism.
Class: Metabolism > Amino acid metabolism

[Lysine biosynthesis, acetyl-DAP pathway, aspartate => lysine (module M00525, partly present)]
Step 1: L-Aspartate => 4-Phospho-L-aspartate. ATP + L-Aspartate <=> ADP + 4-Phospho-L-aspartate (R00480, EC 2.7.2.4). Catalysed by aspartate kinase: ST398NM01_1329, ST398NM01_1394.
Step 2: 4-Phospho-L-aspartate => L-Aspartate 4-semialdehyde. L-Aspartate 4-semialdehyde + Orthophosphate + NADP+ <=> 4-Phospho-L-aspartate + NADPH + H+ (R02291, EC 1.2.1.11). Catalysed by aspartate-semialdehyde dehydrogenase: ST398NM01_1395.
Step 3: L-Aspartate 4-semialdehyde => (2S,4S)-4-Hydroxy-2,3,4,5-tetrahydrodipicolinate. L-Aspartate 4-semialdehyde + Pyruvate <=> (2S,4S)-4-Hydroxy-2,3,4,5-tetrahydrodipicolinate + H2O (R10147, EC 4.3.3.7). Catalysed by 4-hydroxy-tetrahydrodipicolinate synthase: ST398NM01_1396.
Step 4: (2S,4S)-4-Hydroxy-2,3,4,5-tetrahydrodipicolinate => 2,3,4,5-Tetrahydrodipicolinate. 2,3,4,5-Tetrahydrodipicolinate + NAD+ + H2O <=> (2S,4S)-4-Hydroxy-2,3,4,5-tetrahydrodipicolinate + NADH + H+ (R04198, EC 1.17.1.8). Catalysed by 4-hydroxy-tetrahydrodipicolinate reductase: ST398NM01_1397. Alternatively: 2,3,4,5-Tetrahydrodipicolinate + NADP+ + H2O <=> (2S,4S)-4-Hydroxy-2,3,4,5-tetrahydrodipicolinate + NADPH + H+ (R04199, EC 1.17.1.8). Catalysed by 4-hydroxy-tetrahydrodipicolinate reductase: ST398NM01_1397.
Step 5: 2,3,4,5-Tetrahydrodipicolinate => N-Acetyl-L-2-amino-6-oxopimelate. 2,3,4,5-Tetrahydrodipicolinate + Acetyl-CoA + H2O <=> N-Acetyl-L-2-amino-6-oxopimelate + CoA (R04364, EC 2.3.1.89). Catalysed by tetrahydrodipicolinate N-acetyltransferase: ST398NM01_1398.
Step 6: N-Acetyl-L-2-amino-6-oxopimelate => N6-Acetyl-LL-2,6-diaminoheptanedioate. N6-Acetyl-LL-2,6-diaminoheptanedioate + 2-Oxoglutarate <=> N-Acetyl-L-2-amino-6-oxopimelate + L-Glutamate (R04467, EC 2.6.1.-). Catalysed by aminotransferase: ST398NM01_1047.
Step 7: N6-Acetyl-LL-2,6-diaminoheptanedioate <=> LL-2,6-Diaminoheptanedioate. Reaction R02733. No gene is listed for this step.
Step 8: LL-2,6-Diaminoheptanedioate <=> meso-2,6-Diaminoheptanedioate. Reaction R02735. No gene is listed for this step.
Step 9: meso-2,6-Diaminoheptanedioate => L-Lysine. meso-2,6-Diaminoheptanedioate <=> L-Lysine + CO2 (R00451, EC 4.1.1.20). Catalysed by diaminopimelate decarboxylase: ST398NM01_1401.

[Further reactions]
- N-Succinyl-LL-2,6-diaminoheptanedioate => LL-2,6-Diaminoheptanedioate. N-Succinyl-LL-2,6-diaminoheptanedioate + H2O <=> Succinate + LL-2,6-Diaminoheptanedioate (R02734, EC 3.5.1.18). Catalysed by succinyl-diaminopimelate desuccinylase: ST398NM01_1804, ST398NM01_2062.
- UDP-N-acetylmuramoyl-L-alanyl-gamma-D-glutamyl-meso-2,6-diaminopimelate => UDP-N-acetylmuramoyl-L-alanyl-D-glutamyl-6-carboxy-L-lysyl-D-alanyl-D-alanine. ATP + UDP-N-acetylmuramoyl-L-alanyl-gamma-D-glutamyl-meso-2,6-diaminopimelate + D-Alanyl-D-alanine <=> ADP + Orthophosphate + UDP-N-acetylmuramoyl-L-alanyl-D-glutamyl-6-carboxy-L-lysyl-D-alanyl-D-alanine (R04617, EC 6.3.2.10). Catalysed by UDP-N-acetylmuramoyl-tripeptide--D-alanyl-D-alanine ligase: ST398NM01_2123.
- L-Homoserine <=> L-Aspartate 4-semialdehyde. L-Homoserine + NAD+ <=> L-Aspartate 4-semialdehyde + NADH + H+ (R01773, EC 1.1.1.3). Catalysed by homoserine dehydrogenase: ST398NM01_1330.
- L-Homoserine <=> L-Aspartate 4-semialdehyde. L-Homoserine + NADP+ <=> L-Aspartate 4-semialdehyde + NADPH + H+ (R01775, EC 1.1.1.3). Catalysed by homoserine dehydrogenase: ST398NM01_1330.
